Cofactor and Prosthetic Group Biosynthesis in Pantoea agglomerans
Subsystem of KBase model GCF_001709315.1, a genome-scale metabolic model of Pantoea agglomerans. It holds 6 reactions and 7 genes.
The model file names no subsystems; reactions are grouped by the subsystem or pathway that their identifiers have in BiGG, VMH, KEGG or MetaCyc, so a group may be only a fragment of its pathway.

1. Biotin synthase, EC 2.8.1.6
   S-Adenosyl-L-methionine + S + Dethiobiotin → L-Methionine + H+ + BIOT + 5'-Deoxyadenosine  (cytosol)
   Genes: BEE12_RS12730

2. Biotin sulfoxide reductase
   NADH + H+ + d-biotin d-sulfoxide ⇌ H2O + NAD + BIOT  (cytosol)
   Genes: BEE12_RS09415

3. 2C-methyl-D-erythritol 2,4 cyclodiphosphate dehydratase
   NADH + H+ + 2-C-methyl-D-erythritol2-4-cyclodiphosphate → H2O + NAD + 1-Hydroxy-2-methyl-2-butenyl 4-diphosphate  (cytosol)
   Genes: BEE12_RS02035

4. protoporphyrinogen oxidase (anaerobic), EC 1.3.3.4
   3 Fumarate + ProtoporphyrinogenIX ⇌ 3 Succinate + Protoporphyrin  (cytosol)
   Genes: BEE12_RS07745

5. thiazole phosphate synthesis
   ATP + L-Tyrosine + L-Cysteine + 1-deoxy-D-xylulose5-phosphate → H2O + CO2 + PPi + AMP + L-Alanine + 2 H+ + 4-Methyl-5--2-phosphoethyl-thiazole + 4-Hydroxy-benzylalcohol  (cytosol)
   Genes: BEE12_RS19625 and BEE12_RS19620 and BEE12_RS19615

6. S-adenosylmethione:2-demethylmenaquinone methyltransferase
   S-Adenosyl-L-methionine + 2-Demethylmenaquinone 8 → S-Adenosyl-homocysteine + H+ + Menaquinone 8  (cytosol)

Genes: BEE12_RS12730, BEE12_RS02035, BEE12_RS07745, BEE12_RS19625, BEE12_RS19620, BEE12_RS19615, BEE12_RS09415